One subsystem of lane122s000530_shovill (franciscozorrilla/soil_auxo), a genome-scale metabolic model of an organism or community that the file does not name: 4 reactions and 5 genes.
The model file names no subsystems; reactions are grouped by the subsystem or pathway that their identifiers have in BiGG, VMH, KEGG or MetaCyc, so a group may be only a fragment of its pathway.

1. Glutamine synthetase, EC 6.3.1.2
   ATP + L-Glutamate + Ammonium => ADP + L-Glutamine + H+ + Phosphate  (cytosol)
   Genes: contig00005_45
   Rhea 16169, 16170; KEGG R00253; MetaNetX MNXR100024

2. Glutaminase, EC 1.4.1.13, 1.4.7.1, 3.5.1.2, 3.5.1.38, 4.3.3.6, 6.3.4.2, 6.3.5.2, 6.3.5.4, 6.3.5.5
   L-Glutamine + H2O => L-Glutamate + Ammonium  (cytosol)
   Genes: contig00012_28
   Rhea 15889, 15890; KEGG R00256; MetaNetX MNXR100030

3. Glutamate dehydrogenase  NAD, EC 1.4.1.2, 1.4.1.3, 1.4.1.4
   L-Glutamate + H2O + Nicotinamide adenine dinucleotide <=> 2-Oxoglutarate + H+ + Nicotinamide adenine dinucleotide - reduced + Ammonium  (cytosol)
   Genes: contig00001_762
   Rhea 15133, 15134; KEGG R00243; MetaNetX MNXR100085

4. Glutamate synthase (NADPH), EC 1.4.1.13
   2-Oxoglutarate + L-Glutamine + H+ + Nicotinamide adenine dinucleotide phosphate - reduced => 2 L-Glutamate + Nicotinamide adenine dinucleotide phosphate  (cytosol)
   Genes: contig00013_39 and contig00013_40
   Rhea 15501, 15502; KEGG R00114; MetaNetX MNXR100291

Genes: contig00005_45, contig00001_762, contig00012_28, contig00013_39, contig00013_40

Subsystem: Glutamate metabolism